De Novo Triacylglycerol Biosynthesis TG(8:0/a-21:0/12:0) (SMP0145854)

Organism: Mus musculus
Category: Metabolite Pathway / Metabolic

Summary:
A triglyceride (TG, triacylglycerol, TAG, or triacylglyceride) is an ester derived from glycerol and three fatty acids. Triglycerides are the main constituents of body fat in humans and other animals, as well as vegetable fat. They are also present in the blood to enable the bidirectional transference of adipose fat and blood glucose from the liver, and are a major component of human skin oils. (Wikipedia) De novo biosynthesis of triglycerides is also known as the phosphatidic acid pathway, and it is mainly associated with the liver and adipose tissue. All membrane-localized enzymes are coloured dark green in the image. First, dihydroxyacetone phosphate (or glycerone phosphate) from glycolysis is used by the cytosolic enzyme glycerol-3-phosphate dehydrogenase [NAD(+)] to synthesize sn-glycerol 3-phosphate. Second, the mitochondrial outer membrane enzyme glycerol-3-phosphate acyltransferase esterifies an acyl-group to the sn-1 position of sn-glycerol 3-phosphate to form 1-acyl-sn-glycerol 3-phosphate (lysophosphatidic acid or LPA). The next three steps are localized to the endoplasmic reticulum membrane. The enzyme 1-acyl-sn-glycerol-3-phosphate acyltransferase converts LPA into phosphatidic acid (1,2-diacyl-sn-glycerol 3-phosphate) by esterifying an acyl-group to the sn-2 position of the glycerol backbone. Next, magnesium-dependent phosphatidate phosphatase catalyzes the conversion of phosphatidic acid into diacylglycerol. Last, the enzyme diacylglycerol O-acyltransferase synthesizes triacylglycerol from diacylglycerol and a fatty acyl-CoA.

Reactions among these elements:
1. Dihydroxyacetone phosphate + NADH => Glycerol 3-phosphate + NAD; enzyme: Glycerol-3-phosphate dehydrogenase [NAD(+)], cytoplasmic (Gpd1)
2. Octanoyl-CoA + Glycerol 3-phosphate => Coenzyme A + LysoPA(8:0/0:0); enzyme: Glycerol-3-phosphate acyltransferase (Gpam)
3. LysoPA(8:0/0:0) + Anteisoheneicosanoyl-CoA => Coenzyme A + PA(8:0/a-21:0); enzyme: 1-Acyl-sn-glycerol-3-phosphate acyltransferase (Agpat2)
4. PA(8:0/a-21:0) + Water => DG(8:0/a-21:0/0:0) + Phosphate; enzyme: Phosphatidate phosphatase (Lpin1)
5. DG(8:0/a-21:0/0:0) + Lauroyl-CoA => TG(8:0/a-21:0/12:0) + Coenzyme A; enzyme: Diacylglycerol O-acyltransferase

Proteins:
Glycerol-3-phosphate dehydrogenase [NAD(+)], cytoplasmic (Gpd1, P13707)

Metabolites:
Anteisoheneicosanoyl-CoA; Coenzyme A; DG(8:0/a-21:0/0:0); Dihydroxyacetone phosphate; Glycerol 3-phosphate; Hydrogen Ion; Lauroyl-CoA; LysoPA(8:0/0:0); NAD; NADH; Octanoyl-CoA; PA(8:0/a-21:0); Phosphate; TG(8:0/a-21:0/12:0); Water

References:
PMID 3027100, PMID 3755721, PMID 3015943, PMID 1721057, PMID 16682971, PMID 16141072, PMID 9299423, PMID 14656967, PMID 15367102, PMID 11792863, PMID 11138012, PMID 9789033